Terpenoid backbone biosynthesis in an organism or community that the file does not name
Subsystem of Paenibacillus_SEED_model (davidarturolr/BCOM4102), a genome-scale metabolic model of an organism or community that the file does not name. It holds 14 reactions and 11 genes.
The model file names no subsystems; reactions are grouped by the subsystem or pathway that their identifiers have in BiGG, VMH, KEGG or MetaCyc, so a group may be only a fragment of its pathway.

reaction | equation | compartment | EC | gene rule | PMID
dimethyallyl diphosphate:NADP+ oxidoreductase | NADPH + H+ + 1-Hydroxy-2-methyl-2-butenyl 4-diphosphate → H2O + NADP + DMAPP | cytosol_0 | 1.17.1.2 | fig|6666666.757261.peg.2426 | -
Isopentenyl-diphosphate delta3-delta2-isomerase | Isopentenyldiphosphate ⇌ DMAPP | cytosol_0 | 5.3.3.2 | fig|6666666.757261.peg.4478 | -
Dimethylallyl-diphosphate:isopentenyl-diphosphate | Isopentenyldiphosphate + DMAPP → PPi + H+ + Geranyldiphosphate | cytosol_0 | 2.5.1.1 | unknown genes and (fig|6666666.757261.peg.2938 or fig|6666666.757261.peg.1602) | -
Geranyl-diphosphate:isopentenyl-diphosphate geranyltrans-transferase | Isopentenyldiphosphate + Geranyldiphosphate → PPi + H+ + Farnesyldiphosphate | cytosol_0 | 2.5.1.10 | (unknown gene and (fig|6666666.757261.peg.1602 or fig|6666666.757261.peg.2938) and unknown genes or (fig|6666666.757261.peg.2938 or fig|6666666.757261.peg.1602) | -
trans trans Farnesyl diphosphate isopentenyl diphosphate farnesyltranstransferase | Isopentenyldiphosphate + Farnesyldiphosphate → PPi + H+ + Geranylgeranyl diphosphate | cytosol_0 | 2.5.1.29 | fig|6666666.757261.peg.3074 | -
Undecaprenyl diphosphate synthase | 8 Isopentenyldiphosphate + Farnesyldiphosphate ⇌ 8 PPi + 8 H+ + Bactoprenyl diphosphate | cytosol_0 | 2.5.1.31 | fig|6666666.757261.peg.3827 | -
1-Deoxy-D-xylulose-5-phosphate isomeroreductase | NADP + 2-C-methyl-D-erythritol4-phosphate ⇌ NADPH + H+ + 1-deoxy-D-xylulose5-phosphate | cytosol_0 | 1.1.1.267 | fig|6666666.757261.peg.3825 | -
1-hydroxy-2-methyl-2-(E)-butenyl 4-diphosphate reductase (dmpp) | NADH + H+ + 1-Hydroxy-2-methyl-2-butenyl 4-diphosphate → H2O + NAD + DMAPP | cytosol_0 | 1.17.1.2 | fig|6666666.757261.peg.2426 | -
ATP:(R)-mevalonate 5-phosphotransferase | ATP + Mevalonic acid ⇌ ADP + H+ + 5-phosphomevalonate | cytosol_0 | 2.7.1.36 | fig|6666666.757261.peg.2703 | -
isopentenyl diphosphate NAD plus oxidoreductase | NADH + H+ + 1-Hydroxy-2-methyl-2-butenyl 4-diphosphate → H2O + NAD + Isopentenyldiphosphate | cytosol_0 | 1.17.1.2 | fig|6666666.757261.peg.2426 | -
CTP: 2-C-Methyl-D-erythritol 4-phosphate cytidylyltransferase | CTP + 2-C-methyl-D-erythritol4-phosphate ⇌ PPi + 4--cytidine5-diphospho-2-C-methyl-D-erythritol | cytosol_0 | 2.7.7.60 | fig|6666666.757261.peg.841 | -
ATP 4 Cytidine 5 diphospho 2 C methyl D erythritol 2 phosphotransferase | ATP + 4--cytidine5-diphospho-2-C-methyl-D-erythritol ⇌ ADP + H+ + 2-phospho-4--cytidine5-diphospho-2-C-methyl-D-erythritol | cytosol_0 | 2.7.1.148 | fig|6666666.757261.peg.1045 | -
2 Phospho 4 cytidine 5 diphospho 2 C methyl D erythritol CMP lyase cyclizing | 2-phospho-4--cytidine5-diphospho-2-C-methyl-D-erythritol ⇌ CMP + 2-C-methyl-D-erythritol2-4-cyclodiphosphate | cytosol_0 | 4.6.1.12 | fig|6666666.757261.peg.840 | -
isopentenyl-diphosphate:NAD(P)+ oxidoreductase | NADPH + H+ + 1-Hydroxy-2-methyl-2-butenyl 4-diphosphate → H2O + NADP + Isopentenyldiphosphate | cytosol_0 | 1.17.1.2 | fig|6666666.757261.peg.2426 | -

Genes: fig|6666666.757261.peg.2426, fig|6666666.757261.peg.3074, fig|6666666.757261.peg.3825, fig|6666666.757261.peg.4478, fig|6666666.757261.peg.840, fig|6666666.757261.peg.1045, fig|6666666.757261.peg.2703, fig|6666666.757261.peg.841, fig|6666666.757261.peg.2938, fig|6666666.757261.peg.1602, fig|6666666.757261.peg.3827